AGORA2 Bacillus cereus Rock3 42: Unassigned
Organism: Bacillus cereus Rock3 42
5 reactions and 9 genes.

- ATP + H+ + Propionate → Propinol adenylate + Diphosphate in the cytosol. Propanoate:CoA ligase (AMP-forming) irreversible, encoded by BCERE0021_RS22755.
- Propinol adenylate + CoA ⇌ AMP + H+ + Propanoyl-CoA in the cytosol. Propinol Adenylate:Coa Ligase (AMP-Forming) Ec:6.2.1.17 Ec:6.2.1.1, encoded by BCERE0021_RS22755.
- ATP + D-glycerate → 3-Phospho-D-glycerate + ADP + H+ in the cytosol. ATP:(R)-Glycerate 3-Phosphotransferase Ec:2.7.1.31, encoded by BCERE0021_RS12840 or BCERE0021_RS01510 or BCERE0021_RS09500 or BCERE0021_RS06590 or BCERE0021_RS10445 or WP_000869551.1 or BCERE0021_RS00815.
- Isocitrate + NADP+ ⇌ oxalatosuccinate(3-) + H+ + NADPH in the cytosol. Isocitrate:NADP+ Oxidoreductase (Decarboxylating) Ec:1.1.1.42, encoded by BCERE0021_RS22385.
- oxalatosuccinate(3-) + H+ → 2-Oxoglutarate + CO2 in the cytosol. Oxalosuccinate:NADP+ Oxidoreductase (Decarboxylating) Ec:1.1.1.42, encoded by BCERE0021_RS22385.